# Porphyrin metabolism - Candidatus Nanosynbacter sp. HMT-352
KEGG pathway nanh00860
Organism: Candidatus Nanosynbacter sp. HMT-352 (Prokaryotes > Bacteria > Bacteria incertae sedis > Nanosynbacter)
Projected from a reference pathway through KEGG orthologs, so not all of it need apply to this organism.
Only part of this genome's gene assignments is listed here.
Class: Metabolism > Metabolism of cofactors and vitamins

Porphyrins are a group of chemical compounds with the backbone ring structure consisting of four linked pyrrole units. Metal complexes of porphyrins, as well as those of corrinoids with the one-carbon shorter ring structure, play important biological roles. They include iron-containing heme, magnesium-containing chlorophyll, nickel-containing coenzyme F430 and cobalt-containing cobamide (such as vitamin B12 coenzyme) as shown in this map.

## Reactions
  L-Glutamate => L-Glutamyl-tRNA(Glu). tRNA(Glu) + L-Glutamate + ATP <=> L-Glutamyl-tRNA(Glu) + Diphosphate + AMP (R05578, EC 6.1.1.17). Catalysed by glutamyl-tRNA synthetase: gltX (LR957_01065).
